One subsystem of Arnold2014_WT_cold_Loopless_tpt1 (HAHerrmann/FluxSamplingCol0Fum2), a genome-scale metabolic model of Arabidopsis thaliana: 7 reactions and 9 genes.

1. Glu synthase, EC 1.4.1.13
   alpha-Ketoglutarate, 2-Oxoglutarate + NADPH + Glutamine + H+, proton → 2 Glutamate + NADP+  (chloroplast)
   Genes: GLT1 Closed in the default model.

2. Glnase_c, EC 3.5.1.2
   Glutamine + H2O, water → Glutamate + Ammonia  (cytosol)
   Genes: PDX2 Closed in the default model.

3. Glu dehydrogenase, EC 1.4.1.4
   Glutamate + H2O, water + NADP+ ⇌ NADPH + Ammonia + alpha-Ketoglutarate, 2-Oxoglutarate  (cytosol)
   Genes: AT1G51720

4. Glu synthase, EC 1.4.1.14
   alpha-Ketoglutarate, 2-Oxoglutarate + NADH + Glutamine + H+, proton → NAD+ + 2 Glutamate  (chloroplast)
   Genes: GLT1 Closed in the default model.

5. Glu synthase (FeS-Fd), EC 1.4.7.1
   alpha-Ketoglutarate, 2-Oxoglutarate + 2 Reduced ferredoxin + 2 H+, proton + Glutamine → 2 Glutamate + 2 Oxidized ferredoxin  (chloroplast)
   Genes: GLU1 or GLU2

6. Glu dehydrogenase, EC 1.4.1.3
   H+, proton + Ammonia + alpha-Ketoglutarate, 2-Oxoglutarate + NADH → NAD+ + Glutamate + H2O, water  (mitochondrion)
   Genes: 6*(GDH1 or GDH2 or GDH3) Closed in the default model.

7. Glu dehydrogenase, EC 1.4.1.3
   H+, proton + Ammonia + alpha-Ketoglutarate, 2-Oxoglutarate + NADPH → NADP+ + Glutamate + H2O, water  (mitochondrion)
   Genes: 6*(GDH1 or GDH2 or GDH3) Closed in the default model.

Subsystem: glutamate synthesis